One subsystem of Gordonibacter_pamelaeae_7_10_1_bT_DSM_19378 (opencobra/cobratoolbox), a genome-scale metabolic model of Gordonibacter pamelaeae: 12 reactions and 10 genes.

reaction | equation | compartment | EC | gene rule | PMID
ATP phosphoribosyltransferase | ATP + 5-Phospho-alpha-D-ribose 1-diphosphate -> Diphosphate + 1-(5-Phosphoribosyl)-ATP | cytosol | 2.4.2.17 | 657308.3.peg.2642 | -
phosphoribosyl-ATP pyrophosphatase | Water + 1-(5-Phosphoribosyl)-ATP -> proton + Diphosphate + 1-(5-Phosphoribosyl)-AMP | cytosol | 3.6.1.31 | (657308.3.peg.1391 and 657308.3.peg.2635) or 657308.3.peg.2635 | -
phosphoribosyl-AMP cyclohydrolase | Water + 1-(5-Phosphoribosyl)-AMP -> 1-(5-Phosphoribosyl)-5-[(5-phosphoribosylamino)methylideneamino]imidazole-4-carboxamide | cytosol | 3.5.4.19 | (657308.3.peg.1391 and 657308.3.peg.2635) or 657308.3.peg.2635 | -
1-(5-phosphoribosyl)-5-[(5-phosphoribosylamino)methylideneamino)imidazole-4-carboxamide isomerase | 1-(5-Phosphoribosyl)-5-[(5-phosphoribosylamino)methylideneamino]imidazole-4-carboxamide <-> 5-[(5-phospho-1-deoxyribulos-1-ylamino)methylideneamino]-1-(5-phosphoribosyl)imidazole-4-carboxamide | cytosol | 5.3.1.16 | 657308.3.peg.2638 | -
Imidazole-glycerol-3-phosphate synthase | L-glutamine + 5-[(5-phospho-1-deoxyribulos-1-ylamino)methylideneamino]-1-(5-phosphoribosyl)imidazole-4-carboxamide -> proton + L-glutamate(1-) + 5-Amino-1-(5-Phospho-D-ribosyl)imidazole-4-carboxamide + D-erythro-1-(Imidazol-4-yl)glycerol 3-phosphate | cytosol | 2.4.2.-, 4.1.3.-, 4.3.2. | - | -
imidazoleglycerol-phosphate dehydratase | D-erythro-1-(Imidazol-4-yl)glycerol 3-phosphate -> Water + 3-(Imidazol-4-yl)-2-oxopropyl phosphate | cytosol | 4.2.1.19 | 657308.3.peg.2639 | -
Histidinol-phosphate aminotransferase (EC 2.6.1.9) | 2-Oxoglutarate + L-Histidinol phosphate <-> L-glutamate(1-) + 3-(Imidazol-4-yl)-2-oxopropyl phosphate | cytosol | 2.6.1.9 | 657308.3.peg.2640 | -
histidinol-phosphatase | Water + L-Histidinol phosphate -> hydrogenphosphate + L-Histidinol | cytosol | 3.1.3.15 | 657308.3.peg.202 | -
histidinol dehydrogenase | Water + 2 Nicotinamide adenine dinucleotide + L-Histidinol -> 3 proton + 2 Nicotinamide adenine dinucleotide - reduced + L-histidine | cytosol | 1.1.1.23 | 657308.3.peg.2641 | -
L-histidinol:NAD+ oxidoreductase | Nicotinamide adenine dinucleotide + L-Histidinol <-> proton + Nicotinamide adenine dinucleotide - reduced + L-Histidinal | cytosol | - | 657308.3.peg.2641 | -
L-histidinal:NAD+ oxidoreductase | Water + Nicotinamide adenine dinucleotide + L-Histidinal -> 2 proton + Nicotinamide adenine dinucleotide - reduced + L-histidine | cytosol | - | 657308.3.peg.2641 | -
Imidazole acetaldeyde dehydrogenase | Water + Nicotinamide adenine dinucleotide + imidazole-4-acetaldehyde -> 2 proton + Nicotinamide adenine dinucleotide - reduced + imidazol-4-ylacetate | cytosol | 1.2.1.3 | 657308.3.peg.358 or 657308.3.peg.461 | -

Subsystem: Histidine metabolism